AGORA 1.03 Escherichia coli UTI89 (UPEC): Tryptophan metabolism
Organism: Escherichia coli UTI89 (UPEC)
11 reactions and 11 genes.

1. Acetyl Coenzyme A C-Acetyltransferase (ACACT1r), EC 2.3.1.9
   2 Acetyl-CoA <-> Acetoacetyl-CoA + CoA  (cytosol)
   Genes: 364106.8.peg.2533 or 364106.8.peg.2533 or 364106.8.peg.2652 or 364106.8.peg.2652 or 364106.8.peg.3220 or 364106.8.peg.3220 or 364106.8.peg.4320 or 364106.8.peg.4320

2. anthranilate synthase (ANS), EC 4.1.3.27
   chorismate + L-glutamine -> anthranilate + L-glutamate(1-) + H+ + pyruvate  (cytosol)
   Genes: 364106.8.peg.1571 and 364106.8.peg.1572

3. anthranilate phosphoribosyltransferase (ANPRT), EC 2.4.2.18
   anthranilate + 5-Phospho-alpha-D-ribose 1-diphosphate -> Diphosphate + N-(5-Phospho-D-ribosyl)anthranilate  (cytosol)
   Genes: 364106.8.peg.1571

4. phosphoribosylanthranilate isomerase (PRAI), EC 5.3.1.24
   N-(5-Phospho-D-ribosyl)anthranilate <-> 1-(2-Carboxyphenylamino)-1-deoxy-D-ribulose 5-phosphate  (cytosol)
   Genes: 364106.8.peg.1570

5. indole-3-glycerol-phosphate synthase (IGPS), EC 4.1.1.48
   1-(2-Carboxyphenylamino)-1-deoxy-D-ribulose 5-phosphate + H+ -> C-(3-Indolyl)-glycerol 3-phosphate + CO2 + H2O  (cytosol)
   Genes: 364106.8.peg.1570

6. tryptophan synthase (indoleglycerol phosphate) (TRPS1), EC 4.2.1.20
   C-(3-Indolyl)-glycerol 3-phosphate + L-serine -> Glyceraldehyde 3-phosphate + H2O + L-tryptophan  (cytosol)
   Genes: 364106.8.peg.1568 and 364106.8.peg.1569

7. Tryptophanase (L-tryptophan) irreversible (TRPAS2i)
   H2O + L-tryptophan -> Indole + Ammonium + pyruvate  (cytosol)
   Genes: 364106.8.peg.4168

8. tryptophan synthase (indole) (TRPS2), EC 4.2.1.122, 4.2.1.20
   Indole + L-serine -> H2O + L-tryptophan  (cytosol)
   Genes: 364106.8.peg.1568 and 364106.8.peg.1569

9. tryptophan transaminase (TRPTA), EC 2.6.1.27
   2-Oxoglutarate + L-tryptophan <-> L-glutamate(1-) + Indolepyruvate  (cytosol)
   Genes: 364106.8.peg.2322

10. tryptophan synthase (indoleglycerol phosphate) (TRPS3), EC 4.1.2.8, 4.2.1.20
   C-(3-Indolyl)-glycerol 3-phosphate -> Glyceraldehyde 3-phosphate + Indole  (cytosol)
   Genes: 364106.8.peg.1568 and 364106.8.peg.1569

11. anthranilate synthase 2 (ANS2), EC 4.1.3.27
   chorismate + Ammonium -> anthranilate + H2O + H+ + pyruvate  (cytosol)
   Genes: 364106.8.peg.1571 and 364106.8.peg.1572

Genes: 364106.8.peg.2533, 364106.8.peg.2652, 364106.8.peg.3220, 364106.8.peg.4320, 364106.8.peg.1571, 364106.8.peg.1572, 364106.8.peg.1570, 364106.8.peg.4168, 364106.8.peg.1568, 364106.8.peg.1569, 364106.8.peg.2322